One subsystem of AGORA2 Staphylococcus aureus HI049B, a genome-scale metabolic model of Staphylococcus aureus HI049B, version 2.01: 21 reactions and 21 genes.

1. aconitase (half-reaction A, Citrate hydro-lyase), EC 4.2.1.3
   Citrate <-> cis-Aconitate + H2O  (cytosol)
   Genes: unknown gene and SUW_RS08090

2. aconitase (half-reaction B, Isocitrate hydro-lyase), EC 4.2.1.3
   cis-Aconitate + H2O <-> Isocitrate  (cytosol)
   Genes: unknown gene and SUW_RS08090

3. isocitrate dehydrogenase NAD irreversible
   Isocitrate + NAD+ -> 2-Oxoglutarate + CO2 + NADH  (cytosol)

4. 2-oxoglutarate synthase (rev), EC 1.2.7.3
   CO2 + Reduced ferredoxin + Succinyl-CoA <-> 2-Oxoglutarate + CoA + Oxidized ferredoxin + H+  (cytosol)
   Genes: 1156996.3.720_14.peg

5. 2-oxoglutarate dehydrogenase, EC 1.2.4.2
   2-Oxoglutarate + H+ + Thiamine diphosphate -> 3-Carboxy-1-hydroxypropyl-ThPP + CO2  (cytosol)
   Genes: 1156996.3.849_12.peg or 1156996.3.850_11.peg

6. 3-Carboxy-1-hydroxypropyl-ThPP:lipoamide, EC 1.2.4.2
   3-Carboxy-1-hydroxypropyl-ThPP + lipoamide <-> S-Succinyldihydrolipoamide + Thiamine diphosphate  (cytosol)
   Genes: 1156996.3.849_12.peg or 1156996.3.850_11.peg

7. Isocitrate Dehydrogenase (NADP), EC 1.1.1.42
   Isocitrate + NADP+ -> 2-Oxoglutarate + CO2 + NADPH  (cytosol)
   Genes: 1156996.3.1188_7.peg

8. Oxaloacetate synthase, reversible, EC 2.3.3.1, 2.3.3.3, 4.1.3.7
   Citrate + CoA + H+ <-> Acetyl-CoA + H2O + Oxaloacetate  (cytosol)
   Genes: 1156996.3.1189.peg

9. Malate Dehydrogenase, EC 1.1.1.299, 1.1.1.37
   L-malate + NAD+ <-> H+ + NADH + Oxaloacetate  (cytosol)
   Genes: 1156996.3.2082_38.peg or 1156996.3.2449_38.peg

10. phosphoenolpyruvate carboxykinase, EC 4.1.1.49
   ATP + Oxaloacetate -> ADP + CO2 + Phosphoenolpyruvate  (cytosol)
   Genes: 1156996.3.1284_20.peg

11. succinate dehyrdogenase, EC 1.3.99.1
   FADH2 + Ubiquinone-8 <-> FAD + Ubiquinol-8  (cytosol)
   Genes: (SUW_RS07055 and SUW_RS07050) or SUW_RS07045

12. fumarate reductase, EC 1.3.99.1
   Fumarate + Ubiquinol-8 -> Ubiquinone-8 + Succinate  (cytosol)

13. succinate dehydrogenase, EC 1.3.5.2
   FAD + Succinate <-> FADH2 + Fumarate  (cytosol)
   Genes: SUW_RS07055 and SUW_RS07045 and SUW_RS07050

14. Fumarase, EC 4.2.1.2
   Fumarate + H2O <-> L-malate  (cytosol)
   Genes: 1156996.3.1345_36.peg

15. (S)-Malate:FAD oxidoreductase, irreversible
   FAD + L-malate -> FADH2 + Oxaloacetate  (cytosol)
   Genes: SUW_RS13465 or SUW_RS14635

16. Malate dehydrogenase (ubiquinone 8 as acceptor), EC 1.1.5.4
   L-malate + Ubiquinone-8 -> Oxaloacetate + Ubiquinol-8  (cytosol)
   Genes: 1156996.3.1846_40.peg

17. Malate dehydrogenase (menaquinone 8 as acceptor), EC 1.1.5.4
   L-malate + Menaquinone 8 -> Menaquinol 8 + Oxaloacetate  (cytosol)
   Genes: 1156996.3.1846_40.peg

18. succinate dehydrogenase (irreversible), EC 1.3.5.2
   Ubiquinone-8 + Succinate -> Fumarate + Ubiquinol-8  (cytosol)
   Genes: 1156996.3.575_32.peg or 1156996.3.576_27.peg or 1156996.3.577_28.peg

19. succinate dehydrogenase (irreversible) (menaquinone8)
   Menaquinone 8 + Succinate -> Fumarate + Menaquinol 8  (cytosol)
   Genes: 1156996.3.575_32.peg or 1156996.3.576_27.peg or 1156996.3.577_28.peg

20. succinyl-CoA synthetase (ADP-forming), EC 6.2.1.5
   ATP + CoA + Succinate <-> ADP + phosphate + Succinyl-CoA  (cytosol)
   Genes: 1156996.3.675_21.peg or 1156996.3.676_20.peg

21. succinyl-CoA:enzyme N6-(dihydrolipoyl)lysine S-succinyltransferase, irreversible
   dihydrolipoamide + Succinyl-CoA -> S-Succinyldihydrolipoamide + CoA  (cytosol)
   Genes: 1156996.3.849_12.peg or 1156996.3.850_11.peg

Subsystem: Citric acid cycle